A KEGG organism pathway
Organism: Pantoea eucrina (Prokaryotes > Bacteria > Enterobacteria > Pantoea) (part 4 of 8)
The steps and any description are KEGG's general ones. This genome's genes are matched to them by orthology.

Reaction sequence 40
(1) L-Arginine <=> N2-Succinyl-L-arginine. Succinyl-CoA + L-Arginine <=> CoA + N2-Succinyl-L-arginine (R00832, EC 2.3.1.109). Catalysed by arginine N-succinyltransferase: astA (LAC65_06625).
(2) N2-Succinyl-L-arginine <=> N2-Succinyl-L-ornithine. N2-Succinyl-L-arginine + 2 H2O <=> N2-Succinyl-L-ornithine + CO2 + 2 Ammonia (R04189, EC 3.5.3.23). Catalysed by succinylarginine dihydrolase: astB (LAC65_06635).
(3) N2-Succinyl-L-ornithine <=> N-Succinyl-L-glutamate 5-semialdehyde. N2-Succinyl-L-ornithine + 2-Oxoglutarate <=> N-Succinyl-L-glutamate 5-semialdehyde + L-Glutamate (R04217, EC 2.6.1.81). Catalysed by succinylornithine aminotransferase: LAC65_06620.
(4) N-Succinyl-L-glutamate 5-semialdehyde <=> N-Succinyl-L-glutamate. N-Succinyl-L-glutamate 5-semialdehyde + NAD+ + H2O <=> N-Succinyl-L-glutamate + NADH + H+ (R05049, EC 1.2.1.71). Catalysed by succinylglutamic semialdehyde dehydrogenase: astD (LAC65_06630).
(5) N-Succinyl-L-glutamate <=> L-Glutamate. N-Succinyl-L-glutamate + H2O <=> L-Glutamate + Succinate (R00411, EC 3.5.1.96). Catalysed by succinylglutamate desuccinylase: astE (LAC65_06640).

Reaction sequence 41
(1) GTP <=> (8S)-3',8-Cyclo-7,8-dihydroguanosine 5'-triphosphate. GTP + S-Adenosyl-L-methionine + Reduced acceptor <=> (8S)-3',8-Cyclo-7,8-dihydroguanosine 5'-triphosphate + 5'-Deoxyadenosine + L-Methionine + Acceptor (R09394, EC 4.1.99.22). Catalysed by GTP 3',8-cyclase: moaA (LAC65_04850).
(2) (8S)-3',8-Cyclo-7,8-dihydroguanosine 5'-triphosphate <=> Precursor Z. (8S)-3',8-Cyclo-7,8-dihydroguanosine 5'-triphosphate + H2O <=> Precursor Z + Diphosphate (R11372, EC 4.6.1.17). Catalysed by cyclic pyranopterin monophosphate synthase: moaC (LAC65_04860).
(3) Precursor Z <=> Molybdopterin. Precursor Z + 2 Thiocarboxy-[sulfur-carrier protein] <=> Molybdopterin + 2 Sulfur-carrier protein (R09395, EC 2.8.1.12). Catalysed by molybdopterin synthase catalytic subunit: moaE (LAC65_04870).
(4) Molybdopterin <=> Adenylated molybdopterin. ATP + Molybdopterin <=> Diphosphate + Adenylated molybdopterin (R09726, EC 2.7.7.75). Catalysed by molybdopterin adenylyltransferase: moaB (LAC65_04855); molybdopterin adenylyltransferase: mog (LAC65_02335).
(5) Adenylated molybdopterin <=> Molybdoenzyme molybdenum cofactor. Adenylated molybdopterin + Molybdate <=> Molybdoenzyme molybdenum cofactor + AMP + H2O (R09735, EC 2.10.1.1). Catalysed by molybdopterin molybdotransferase: moeA (LAC65_05155).

Reaction sequence 42
(1) Uracil <=> (Z)-3-Ureidoacrylate peracid. Uracil + Reduced FMN + Oxygen <=> (Z)-3-Ureidoacrylate peracid + FMN (R09936, EC 1.14.99.46). Catalysed by pyrimidine oxygenase: rutA (LAC65_05790); flavin reductase: rutF (LAC65_05770).
(2) (Z)-3-Ureidoacrylate peracid <=> (Z)-3-Peroxyaminoacrylate. (Z)-3-Ureidoacrylate peracid + H2O <=> (Z)-3-Peroxyaminoacrylate + Carbamate (R09947, EC 3.5.1.110). Catalysed by ureidoacrylate peracid hydrolase: rutB (LAC65_05785).
(3) (Z)-3-Peroxyaminoacrylate <=> Aminoacrylate (R09982). Catalysed by aminoacrylate peracid reductase: rutC (LAC65_05780).
(4) Aminoacrylate <=> 3-Oxopropanoate. Aminoacrylate + H2O <=> 3-Oxopropanoate + Ammonia (R09983, EC 3.5.1.-). Catalysed by aminoacrylate hydrolase: rutD (LAC65_05775).
(5) 3-Oxopropanoate <=> 3-Hydroxypropanoate. 3-Hydroxypropanoate + NADP+ <=> 3-Oxopropanoate + NADPH + H+ (R09289, EC 1.1.1.-). Catalysed by 3-hydroxypropanoate dehydrogenase: LAC65_16080; 3-hydroxy acid dehydrogenase / malonic semialdehyde reductase: ydfG (LAC65_07565).

Reaction sequence 43
(1) IMP <=> N6-(1,2-Dicarboxyethyl)-AMP. GTP + IMP + L-Aspartate <=> GDP + Orthophosphate + N6-(1,2-Dicarboxyethyl)-AMP (R01135, EC 6.3.4.4). Catalysed by adenylosuccinate synthase: LAC65_14120.
(2) N6-(1,2-Dicarboxyethyl)-AMP <=> AMP. N6-(1,2-Dicarboxyethyl)-AMP <=> Fumarate + AMP (R01083, EC 4.3.2.2). Catalysed by adenylosuccinate lyase: purB.
(3) AMP <=> ADP. ATP + AMP <=> 2 ADP (R00127, EC 2.7.4.3). Catalysed by adenylate kinase: adk (LAC65_04030).
(4) ADP <=> ATP. ATP + NDP <=> ADP + Nucleoside triphosphate (R00331, EC 2.7.4.6). Catalysed by nucleoside-diphosphate kinase: ndk.

Reaction sequence 44
(1) D-Ribulose 5-phosphate <=> D-Arabinose 5-phosphate. D-Arabinose 5-phosphate <=> D-Ribulose 5-phosphate (R01530, EC 5.3.1.13). Catalysed by arabinose-5-phosphate isomerase: kdsD (LAC65_01615).
(2) D-Arabinose 5-phosphate <=> 3-Deoxy-D-manno-octulosonate 8-phosphate. 3-Deoxy-D-manno-octulosonate 8-phosphate + Orthophosphate <=> Phosphoenolpyruvate + D-Arabinose 5-phosphate + H2O (R03254, EC 2.5.1.55). Catalysed by 2-dehydro-3-deoxyphosphooctonate aldolase (KDO 8-P synthase): kdsA (LAC65_08850).
(3) 3-Deoxy-D-manno-octulosonate 8-phosphate <=> 3-Deoxy-D-manno-octulosonate. 3-Deoxy-D-manno-octulosonate 8-phosphate + H2O <=> 3-Deoxy-D-manno-octulosonate + Orthophosphate (R03350, EC 3.1.3.45). Catalysed by 3-deoxy-D-manno-octulosonate 8-phosphate phosphatase (KDO 8-P phosphatase): kdsC (LAC65_01610).
(4) 3-Deoxy-D-manno-octulosonate <=> CMP-3-deoxy-D-manno-octulosonate. CTP + 3-Deoxy-D-manno-octulosonate <=> Diphosphate + CMP-3-deoxy-D-manno-octulosonate (R03351, EC 2.7.7.38). Catalysed by 3-deoxy-manno-octulosonate cytidylyltransferase (CMP-KDO synthetase): kdsB (LAC65_05495).

Reaction sequence 45
(1) Sulfate <=> Adenylyl sulfate. ATP + Sulfate <=> Diphosphate + Adenylyl sulfate (R00529, EC 2.7.7.4). Catalysed by sulfate adenylyltransferase subunit 1: cysN (LAC65_12560); sulfate adenylyltransferase subunit 2: cysD (LAC65_12565).
(2) Adenylyl sulfate <=> 3'-Phosphoadenylyl sulfate. ATP + Adenylyl sulfate <=> ADP + 3'-Phosphoadenylyl sulfate (R00509, EC 2.7.1.25). Catalysed by adenylylsulfate kinase: cysC (LAC65_12555).
(3) 3'-Phosphoadenylyl sulfate <=> Sulfite. Thioredoxin + 3'-Phosphoadenylyl sulfate <=> Thioredoxin disulfide + Sulfite + Adenosine 3',5'-bisphosphate (R02021, EC 1.8.4.8). Catalysed by phosphoadenosine phosphosulfate reductase: LAC65_12575.
(4) Sulfite <=> Hydrogen sulfide. Hydrogen sulfide + 3 NADP+ + 3 H2O <=> Sulfite + 3 NADPH + 3 H+ (R00858, EC 1.8.1.2). Catalysed by sulfite reductase (NADPH) flavoprotein alpha-component: LAC65_01550, cysJ (LAC65_12585); sulfite reductase (NADPH) hemoprotein beta-component: cysI (LAC65_12580).

Reaction sequence 46
(1) Glycine + Lipoylprotein <=> [Protein]-S8-aminomethyldihydrolipoyllysine + CO2 (R03425, EC 1.4.4.2). Catalysed by glycine cleavage system P protein (glycine dehydrogenase): gcvP (LAC65_12960).
(2) [Protein]-S8-aminomethyldihydrolipoyllysine + Tetrahydrofolate <=> Dihydrolipoylprotein + 5,10-Methylenetetrahydrofolate + Ammonia (R04125, EC 2.1.2.10). Catalysed by glycine cleavage system T protein (aminomethyltransferase): gcvT (LAC65_12970).
(3) Dihydrolipoylprotein <=> Lipoylprotein. Dihydrolipoylprotein + NAD+ <=> Lipoylprotein + NADH + H+ (R03815, EC 1.8.1.4). Catalysed by dihydrolipoyl dehydrogenase: lpdA.
(4) From the substrate of step 2: Glycine + Tetrahydrofolate <=> Ammonia + 5,10-Methylenetetrahydrofolate. Glycine + Tetrahydrofolate + NAD+ <=> 5,10-Methylenetetrahydrofolate + Ammonia + CO2 + NADH + H+ (R01221, EC 1.4.1.27). Catalysed by glycine cleavage system P protein (glycine dehydrogenase): gcvP; dihydrolipoyl dehydrogenase: lpdA; glycine cleavage system T protein (aminomethyltransferase): gcvT; glycine cleavage system H protein: gcvH (LAC65_12965).

Reaction sequence 47
(1) D-Galactose <=> alpha-D-Galactose (R10619, EC 5.1.3.3). Catalysed by aldose 1-epimerase: galM (LAC65_04750).
(2) alpha-D-Galactose <=> alpha-D-Galactose 1-phosphate. ATP + alpha-D-Galactose <=> ADP + alpha-D-Galactose 1-phosphate (R01092, EC 2.7.1.6). Catalysed by galactokinase: galK (LAC65_04755).
(3) alpha-D-Galactose 1-phosphate + UDP-glucose <=> UDP-alpha-D-galactose + D-Glucose 1-phosphate. UDP-glucose + alpha-D-Galactose 1-phosphate <=> D-Glucose 1-phosphate + UDP-alpha-D-galactose (R00955, EC 2.7.7.12). Catalysed by UDPglucose--hexose-1-phosphate uridylyltransferase: galT (LAC65_04760).
(4) UDP-alpha-D-galactose <=> UDP-glucose. UDP-glucose <=> UDP-alpha-D-galactose (R00291, EC 5.1.3.2). Catalysed by UDP-glucose 4-epimerase: galE (LAC65_09935).

Reaction sequence 48
(1) 3-Methyl-2-oxobutanoic acid + Acetyl-CoA <=> alpha-Isopropylmalate. alpha-Isopropylmalate + CoA <=> Acetyl-CoA + 3-Methyl-2-oxobutanoic acid + H2O (R01213, EC 2.3.3.13). Catalysed by 2-isopropylmalate synthase: leuA (LAC65_02515), leuA (LAC65_07240).
(2) alpha-Isopropylmalate => (2R,3S)-3-Isopropylmalate. alpha-Isopropylmalate <=> 2-Isopropylmaleate + H2O (R03968, EC 4.2.1.33). Catalysed by 3-isopropylmalate/(R)-2-methylmalate dehydratase large subunit: leuC (LAC65_02505); 3-isopropylmalate/(R)-2-methylmalate dehydratase small subunit: leuD (LAC65_02500). Then: (2R,3S)-3-Isopropylmalate <=> 2-Isopropylmaleate + H2O (R04001, EC 4.2.1.33). Catalysed by 3-isopropylmalate/(R)-2-methylmalate dehydratase large subunit: leuC; 3-isopropylmalate/(R)-2-methylmalate dehydratase small subunit: leuD.
(3) (2R,3S)-3-Isopropylmalate <=> 4-Methyl-2-oxopentanoate. (2R,3S)-3-Isopropylmalate + NAD+ <=> (2S)-2-Isopropyl-3-oxosuccinate + NADH + H+ (R04426, EC 1.1.1.85). Catalysed by 3-isopropylmalate dehydrogenase: leuB (LAC65_02510). Then: 4-Methyl-2-oxopentanoate + CO2 <=> (2S)-2-Isopropyl-3-oxosuccinate (R01652). Non-enzymatic.

Reaction sequence 49 (genes listed for only part of it)
(1) Acetyl-CoA <=> Malonyl-CoA. ATP + Acetyl-CoA + HCO3- <=> ADP + Orthophosphate + Malonyl-CoA (R00742, EC 6.4.1.2). Catalysed by acetyl-CoA carboxylase, biotin carboxylase subunit: accC (LAC65_14320); acetyl-CoA carboxylase carboxyl transferase subunit alpha: accA (LAC65_02970); acetyl-CoA carboxylase carboxyl transferase subunit beta: accD (LAC65_10665); acetyl-CoA carboxylase biotin carboxyl carrier protein: accB (LAC65_14315).
(2) Malonyl-CoA <=> Malonyl-[acyl-carrier protein]. Malonyl-CoA + Acyl-carrier protein <=> CoA + Malonyl-[acyl-carrier protein] (R01626, EC 2.3.1.39). Catalysed by [acyl-carrier-protein] S-malonyltransferase: fabD (LAC65_06130).
(3) From the substrate of step 1: Acetyl-CoA <=> Acetyl-[acyl-carrier protein]. Reaction R01624. No gene is listed for this step.
(4) Acetyl-[acyl-carrier protein] + Malonyl-[acyl-carrier protein] <=> Acetoacetyl-[acp]. Reaction R04355 (fabB, fabF), as in step 1 of reaction sequence 1.
Alternative to steps 3-4: Acetyl-CoA + Malonyl-[acyl-carrier protein] <=> Acetoacetyl-[acp]. Acetyl-CoA + Malonyl-[acyl-carrier protein] <=> Acetoacetyl-[acp] + CoA + CO2 (R10707, EC 2.3.1.180). Catalysed by 3-oxoacyl-[acyl-carrier-protein] synthase III: LAC65_06125.

Reaction sequence 50
(1) D-Glucose 1-phosphate <=> dTDP-glucose. dTTP + D-Glucose 1-phosphate <=> Diphosphate + dTDP-glucose (R02328, EC 2.7.7.24). Catalysed by glucose-1-phosphate thymidylyltransferase: rfbA (LAC65_00400), rfbA (LAC65_09920).
(2) dTDP-glucose <=> dTDP-4-oxo-6-deoxy-D-glucose. dTDP-glucose <=> dTDP-4-oxo-6-deoxy-D-glucose + H2O (R06513, EC 4.2.1.46). Catalysed by dTDP-glucose 4,6-dehydratase: rfbB (LAC65_00395), rfbB (LAC65_09930).
(3) dTDP-4-oxo-6-deoxy-D-glucose <=> dTDP-4-dehydro-beta-L-rhamnose (R06514, EC 5.1.3.13). Catalysed by dTDP-4-dehydrorhamnose 3,5-epimerase: rfbC (LAC65_09915).
(4) dTDP-4-dehydro-beta-L-rhamnose <=> dTDP-L-rhamnose. dTDP-L-rhamnose + NADP+ <=> dTDP-4-dehydro-beta-L-rhamnose + NADPH + H+ (R02777, EC 1.1.1.133). Catalysed by dTDP-4-dehydrorhamnose reductase: rfbD (LAC65_09925).

Reaction sequence 51
(1) Octanoyl-[acp] <=> [Lipoyl-carrier protein E2]-N6-octanoyl-L-lysine. Octanoyl-[acp] + Lipoyl-carrier protein E2 <=> [Lipoyl-carrier protein E2]-N6-octanoyl-L-lysine + Acyl-carrier protein (R12427, EC 2.3.1.181). Catalysed by lipoyl(octanoyl) transferase: lipB (LAC65_04310).
(2) [Lipoyl-carrier protein E2]-N6-octanoyl-L-lysine <=> Enzyme N6-(dihydrolipoyl)lysine. [Lipoyl-carrier protein E2]-N6-octanoyl-L-lysine + [Fe-S] cluster scaffold protein carrying a [4Fe-4S]2+ cluster + 2 S-Adenosyl-L-methionine + 2 Reduced [2Fe-2S] ferredoxin + 8 H+ <=> Enzyme N6-(dihydrolipoyl)lysine + [Fe-S] cluster scaffold protein + 2 Hydrogen sulfide + 4 Fe2+ + 2 L-Methionine + 2 5'-Deoxyadenosine + 2 Oxidized [2Fe-2S] ferredoxin (R12423, EC 2.8.1.8). Catalysed by lipoyl synthase: lipA (LAC65_04305).
(3) From the substrate of step 1: Octanoyl-[acp] <=> [Glycine cleavage system H]-N6-octanoyl-L-lysine. Octanoyl-[acp] + Glycine cleavage system H <=> [Glycine cleavage system H]-N6-octanoyl-L-lysine + Acyl-carrier protein (R12428, EC 2.3.1.181). Catalysed by lipoyl(octanoyl) transferase: lipB.
(4) [Glycine cleavage system H]-N6-octanoyl-L-lysine <=> Dihydrolipoylprotein. [Glycine cleavage system H]-N6-octanoyl-L-lysine + [Fe-S] cluster scaffold protein carrying a [4Fe-4S]2+ cluster + 2 S-Adenosyl-L-methionine + 2 Reduced [2Fe-2S] ferredoxin + 8 H+ <=> Dihydrolipoylprotein + [Fe-S] cluster scaffold protein + 2 Hydrogen sulfide + 4 Fe2+ + 2 L-Methionine + 2 5'-Deoxyadenosine + 2 Oxidized [2Fe-2S] ferredoxin (R12424, EC 2.8.1.8). Catalysed by lipoyl synthase: lipA.

Reaction sequence 52
(1) GMP <=> Guanosine. GMP + H2O <=> Guanosine + Orthophosphate (R01227, EC 3.1.3.5). Catalysed by 5'-nucleotidase: LAC65_04465; 5'/3'-nucleotidase: surE; 5'-nucleotidase / UDP-sugar diphosphatase: ushA.
(2) Guanosine <=> Guanine. Guanosine + Orthophosphate <=> Guanine + alpha-D-Ribose 1-phosphate (R02147, EC 2.4.2.1). Catalysed by purine-nucleoside phosphorylase: deoD; purine-nucleoside/S-methyl-5'-thioadenosine phosphorylase / adenosine deaminase: pgeF, LAC65_13790; purine/pyrimidine-nucleoside phosphorylase: ppnP.
(3) Guanine <=> Xanthine. Guanine + H2O <=> Xanthine + Ammonia (R01676, EC 3.5.4.3). Catalysed by guanine deaminase: guaD (LAC65_07560).
(4) Xanthine <=> Urate. Reaction R02103 (LAC65_17130, LAC65_17135, LAC65_17140), as in step 7 of reaction sequence 31.

Reaction sequence 53
(1) D-Glucose 1-phosphate <=> dTDP-glucose. Reaction R02328 (rfbA), as in step 1 of reaction sequence 50.
(2) dTDP-glucose <=> dTDP-4-oxo-6-deoxy-D-glucose. Reaction R06513 (rfbB), as in step 2 of reaction sequence 50.
(3) dTDP-4-oxo-6-deoxy-D-glucose <=> dTDP-4-amino-4,6-dideoxy-D-galactose. dTDP-4-amino-4,6-dideoxy-D-galactose + 2-Oxoglutarate <=> dTDP-4-oxo-6-deoxy-D-glucose + L-Glutamate (R04438, EC 2.6.1.59). Catalysed by dTDP-4-amino-4,6-dideoxygalactose transaminase: rffA (LAC65_00410).
(4) dTDP-4-amino-4,6-dideoxy-D-galactose <=> dTDP-4-acetamido-4,6-dideoxy-alpha-D-galactose. Acetyl-CoA + dTDP-4-amino-4,6-dideoxy-D-galactose <=> CoA + dTDP-4-acetamido-4,6-dideoxy-alpha-D-galactose (R10142, EC 2.3.1.210). Catalysed by dTDP-4-amino-4,6-dideoxy-D-galactose acyltransferase: rffC (LAC65_00405).

Reaction sequence 54
(1) Lycopene <=> gamma-Carotene (R05341, EC 5.5.1.19). Catalysed by lycopene beta-cyclase: crtY (LAC65_17625).
(2) gamma-Carotene <=> beta-Carotene (R03824, EC 5.5.1.19). Catalysed by lycopene beta-cyclase: crtY.
(3) beta-Carotene => beta-Cryptoxanthin. beta-Carotene + 2 Reduced ferredoxin + H+ + Oxygen <=> beta-Cryptoxanthin + 2 Oxidized ferredoxin + H2O (R07558, EC 1.14.15.24). Catalysed by beta-carotene 3-hydroxylase: LAC65_17640.
(4) beta-Cryptoxanthin => Zeaxanthin. beta-Cryptoxanthin + 2 Reduced ferredoxin + H+ + Oxygen <=> Zeaxanthin + 2 Oxidized ferredoxin + H2O (R07559, EC 1.14.15.24). Catalysed by beta-carotene 3-hydroxylase: LAC65_17640.

Reaction sequence 55
(1) 3-Phospho-D-glycerate <=> 3-Phosphonooxypyruvate. 3-Phospho-D-glycerate + NAD+ <=> 3-Phosphonooxypyruvate + NADH + H+ (R01513, EC 1.1.1.95). Catalysed by D-3-phosphoglycerate dehydrogenase / 2-oxoglutarate reductase: serA (LAC65_13010).
(2) 3-Phosphonooxypyruvate <=> O-Phospho-L-serine. O-Phospho-L-serine + 2-Oxoglutarate <=> 3-Phosphonooxypyruvate + L-Glutamate (R04173, EC 2.6.1.52). Catalysed by phosphoserine aminotransferase: serC.
(3) O-Phospho-L-serine <=> L-Serine. O-Phospho-L-serine + H2O <=> L-Serine + Orthophosphate (R00582, EC 3.1.3.3). Catalysed by phosphoserine phosphatase: serB (LAC65_02240).

Reaction sequence 56
(1) Chorismate <=> Prephenate (R01715, EC 5.4.99.5). Catalysed by chorismate mutase / prephenate dehydratase: pheA (LAC65_12355); chorismate mutase / prephenate dehydrogenase: tyrA (LAC65_12360).
(2) Prephenate <=> Phenylpyruvate. Prephenate <=> Phenylpyruvate + H2O + CO2 (R01373, EC 4.2.1.51, 4.2.1.91). Catalysed by cyclohexadienyl dehydratase: LAC65_13495; chorismate mutase / prephenate dehydratase: pheA.
(3) Phenylpyruvate <=> L-Phenylalanine. L-Phenylalanine + 2-Oxoglutarate <=> Phenylpyruvate + L-Glutamate (R00694, EC 2.6.1.1, 2.6.1.57, 2.6.1.9). Catalysed by aspartate aminotransferase: LAC65_05540; histidinol-phosphate aminotransferase: hisC; aromatic-amino-acid transaminase: LAC65_01190.

Reaction sequence 57
(1) Chorismate <=> Prephenate. Reaction R01715 (pheA, tyrA), as in step 1 of reaction sequence 56.
(2) Prephenate <=> 3-(4-Hydroxyphenyl)pyruvate. Prephenate + NAD+ <=> 3-(4-Hydroxyphenyl)pyruvate + CO2 + NADH + H+ (R01728, EC 1.3.1.12). Catalysed by chorismate mutase / prephenate dehydrogenase: tyrA.
(3) 3-(4-Hydroxyphenyl)pyruvate <=> L-Tyrosine. L-Tyrosine + 2-Oxoglutarate <=> 3-(4-Hydroxyphenyl)pyruvate + L-Glutamate (R00734, EC 2.6.1.1, 2.6.1.57, 2.6.1.9). Catalysed by aspartate aminotransferase: LAC65_05540; histidinol-phosphate aminotransferase: hisC; aromatic-amino-acid transaminase: LAC65_01190.

Reaction sequence 58
(1) Dimethylallyl diphosphate + Isopentenyl diphosphate <=> Geranyl diphosphate. Dimethylallyl diphosphate + Isopentenyl diphosphate <=> Diphosphate + Geranyl diphosphate (R01658, EC 2.5.1.1). Catalysed by farnesyl diphosphate synthase: ispA (LAC65_03740); geranylgeranyl diphosphate synthase, type II: LAC65_17615.
(2) Geranyl diphosphate + Isopentenyl diphosphate <=> trans,trans-Farnesyl diphosphate. Geranyl diphosphate + Isopentenyl diphosphate <=> Diphosphate + trans,trans-Farnesyl diphosphate (R02003, EC 2.5.1.10). Catalysed by farnesyl diphosphate synthase: ispA; geranylgeranyl diphosphate synthase, type II: LAC65_17615.
(3) trans,trans-Farnesyl diphosphate + Isopentenyl diphosphate <=> Geranylgeranyl diphosphate. trans,trans-Farnesyl diphosphate + Isopentenyl diphosphate <=> Diphosphate + Geranylgeranyl diphosphate (R02061, EC 2.5.1.29). Catalysed by geranylgeranyl diphosphate synthase, type II: LAC65_17615.

Reaction sequence 59
(1) L-Glutamate <=> L-Glutamyl 5-phosphate. ATP + L-Glutamate <=> ADP + L-Glutamyl 5-phosphate (R00239, EC 2.7.2.11). Catalysed by glutamate 5-kinase: proB (LAC65_03300).
(2) L-Glutamyl 5-phosphate <=> L-Glutamate 5-semialdehyde. L-Glutamate 5-semialdehyde + Orthophosphate + NADP+ <=> L-Glutamyl 5-phosphate + NADPH + H+ (R03313, EC 1.2.1.41). Catalysed by glutamate-5-semialdehyde dehydrogenase: proA (LAC65_03305).
(3) L-Glutamate 5-semialdehyde <=> (S)-1-Pyrroline-5-carboxylate. L-Glutamate 5-semialdehyde <=> (S)-1-Pyrroline-5-carboxylate + H2O (R03314). Non-enzymatic.
(4) (S)-1-Pyrroline-5-carboxylate <=> L-Proline. L-Proline + NADP+ <=> (S)-1-Pyrroline-5-carboxylate + NADPH + H+ (R01251, EC 1.5.1.2). Catalysed by pyrroline-5-carboxylate reductase: proC (LAC65_03565).

Reaction sequence 60
(1) alpha-D-Glucose <=> alpha-D-Glucose 6-phosphate. Reaction R01786 (glk), as in step 1 of reaction sequence 11.
(2) alpha-D-Glucose 6-phosphate <=> D-Glucose 1-phosphate. D-Glucose 1-phosphate <=> alpha-D-Glucose 6-phosphate (R00959, EC 5.4.2.2). Catalysed by phosphoglucomutase: pgm (LAC65_04525).
(3) D-Glucose 1-phosphate <=> UDP-glucose. UTP + D-Glucose 1-phosphate <=> Diphosphate + UDP-glucose (R00289, EC 2.7.7.9). Catalysed by UTP--glucose-1-phosphate uridylyltransferase: galU (LAC65_08275), galF (LAC65_09940).

Reaction sequence 61
(1) Choline <=> Betaine aldehyde. Choline + Acceptor <=> Betaine aldehyde + Reduced acceptor (R01025, EC 1.1.99.1). Catalysed by choline dehydrogenase: betA (LAC65_17285).
(2) Betaine aldehyde <=> Betaine. Betaine aldehyde + NAD+ + H2O <=> Betaine + NADH + 2 H+ (R02565, EC 1.2.1.8). Catalysed by betaine-aldehyde dehydrogenase: betB (LAC65_17280). Alternatively: Betaine aldehyde + NADP+ + H2O <=> Betaine + NADPH + 2 H+ (R02566, EC 1.2.1.8). Catalysed by betaine-aldehyde dehydrogenase: betB.

Reaction sequence 62
(1) Phosphatidate <=> CDP-diacylglycerol. CTP + Phosphatidate <=> Diphosphate + CDP-diacylglycerol (R01799, EC 2.7.7.41). Catalysed by phosphatidate cytidylyltransferase: cdsA (LAC65_02920).
(2) CDP-diacylglycerol <=> Phosphatidylserine. CDP-diacylglycerol + L-Serine <=> CMP + Phosphatidylserine (R01800, EC 2.7.8.8). Catalysed by CDP-diacylglycerol---serine O-phosphatidyltransferase: pssA (LAC65_12290).
(3) Phosphatidylserine <=> Phosphatidylethanolamine. Phosphatidylserine <=> Phosphatidylethanolamine + CO2 (R02055, EC 4.1.1.65). Catalysed by phosphatidylserine decarboxylase: asd (LAC65_14205).

Reaction sequence 63
(1) Carbamoyl phosphate + L-Ornithine <=> L-Citrulline. Carbamoyl phosphate + L-Ornithine <=> Orthophosphate + L-Citrulline (R01398, EC 2.1.3.3). Catalysed by ornithine carbamoyltransferase: argF (LAC65_01845).
(2) L-Citrulline + L-Aspartate <=> N-(L-Arginino)succinate. ATP + L-Citrulline + L-Aspartate <=> AMP + Diphosphate + N-(L-Arginino)succinate (R01954, EC 6.3.4.5). Catalysed by argininosuccinate synthase: LAC65_15375.
(3) N-(L-Arginino)succinate <=> L-Arginine + Fumarate. N-(L-Arginino)succinate <=> Fumarate + L-Arginine (R01086, EC 4.3.2.1). Catalysed by argininosuccinate lyase: argH (LAC65_15370).

Reaction sequence 64
(1) L-Glutamate <=> gamma-L-Glutamyl-L-cysteine. ATP + L-Glutamate + L-Cysteine <=> ADP + Orthophosphate + gamma-L-Glutamyl-L-cysteine (R00894, EC 6.3.2.2). Catalysed by glutamate---cysteine ligase: gshA (LAC65_12410).
(2) gamma-L-Glutamyl-L-cysteine <=> Glutathione. ATP + gamma-L-Glutamyl-L-cysteine + Glycine <=> ADP + Orthophosphate + Glutathione (R00497, EC 6.3.2.3). Catalysed by glutathione synthase: gshB (LAC65_13145).

Reaction sequence 65
(1) Acetyl-CoA <=> Acetyl phosphate. Acetyl-CoA + Orthophosphate <=> CoA + Acetyl phosphate (R00230, EC 2.3.1.8). Catalysed by phosphate acetyltransferase: pta (LAC65_10580).
(2) Acetyl phosphate <=> Acetate. ATP + Acetate <=> ADP + Acetyl phosphate (R00315, EC 2.7.2.1). Catalysed by acetate kinase: ackA (LAC65_10575).

Reaction sequence 66
(1) Starch <=> D-Glucose 1-phosphate. Starch + Orthophosphate <=> Amylose + D-Glucose 1-phosphate (R02111, EC 2.4.1.1). Catalysed by glycogen phosphorylase: glgP (LAC65_00960), malP (LAC65_17085); 4-alpha-glucanotransferase: malQ (LAC65_14925), malQ (LAC65_17080); glycogen debranching enzyme: glgX (LAC65_00945).
(2) D-Glucose 1-phosphate <=> D-Glucose 6-phosphate (R08639, EC 5.4.2.2). Catalysed by phosphoglucomutase: pgm.

Reaction sequence 67
(1) L-Proline <=> (S)-1-Pyrroline-5-carboxylate. L-Proline + Quinone <=> (S)-1-Pyrroline-5-carboxylate + Hydroquinone (R01253, EC 1.5.5.2). Catalysed by RHH-type transcriptional regulator, proline utilization regulon repressor / proline dehydrogenase / delta 1-pyrroline-5-carboxylate dehydrogenase: putA (LAC65_09065).
(2) (S)-1-Pyrroline-5-carboxylate <=> L-Glutamate 5-semialdehyde. L-Glutamate 5-semialdehyde <=> (S)-1-Pyrroline-5-carboxylate + H2O (R03314). Non-enzymatic.
(3) L-Glutamate 5-semialdehyde <=> L-Glutamate. L-Glutamate 5-semialdehyde + NADP+ + H2O <=> L-Glutamate + NADPH + H+ (R13148, EC 1.2.1.88). Catalysed by RHH-type transcriptional regulator, proline utilization regulon repressor / proline dehydrogenase / delta 1-pyrroline-5-carboxylate dehydrogenase: putA.

Reaction sequence 68
(1) UDP-glucose <=> UDP-glucuronate. UDP-glucose + H2O + 2 NAD+ <=> UDP-glucuronate + 2 NADH + 2 H+ (R00286, EC 1.1.1.22). Catalysed by UDPglucose 6-dehydrogenase: LAC65_08270.
(2) UDP-glucuronate <=> UDP-D-galacturonate (R01385, EC 5.1.3.6). Catalysed by UDP-glucuronate 4-epimerase: LAC65_08265.

Reaction sequence 69
(1) UDP-N-acetyl-alpha-D-glucosamine <=> UDP-N-acetyl-D-mannosamine (R00420, EC 5.1.3.14). Catalysed by UDP-N-acetylglucosamine 2-epimerase (non-hydrolysing): wecB (LAC65_00385).
(2) UDP-N-acetyl-D-mannosamine <=> UDP-N-acetyl-D-mannosaminouronate. UDP-N-acetyl-D-mannosamine + 2 NAD+ + H2O <=> UDP-N-acetyl-D-mannosaminouronate + 2 NADH + 2 H+ (R03317, EC 1.1.1.336). Catalysed by UDP-N-acetyl-D-mannosaminuronic acid dehydrogenase: wecC (LAC65_00390).

Reaction sequence 70 (genes listed for only part of it)
(1) CO2 + D-Ribulose 1,5-bisphosphate <=> 3-Phospho-D-glycerate. Reaction R00024. No gene is listed for this step.
(2) 3-Phospho-D-glycerate <=> 3-Phospho-D-glyceroyl phosphate. Reaction R01512 (pgk), as in step 7 of reaction sequence 11.
(3) 3-Phospho-D-glyceroyl phosphate <=> D-Glyceraldehyde 3-phosphate. Reaction R01061 (gapA), as in step 6 of reaction sequence 11.
(4) D-Glyceraldehyde 3-phosphate <=> Glycerone phosphate. Reaction R01015 (LAC65_07340, tpiA), as in step 5 of reaction sequence 11.
(5) D-Glyceraldehyde 3-phosphate + Glycerone phosphate <=> D-Fructose 1,6-bisphosphate. Reaction R01068 (LAC65_09635, fbaA), as in step 4 of reaction sequence 11.
(6) D-Fructose 1,6-bisphosphate <=> D-Fructose 6-phosphate. Reaction R00762 (glpX, fbp), as in step 8 of reaction sequence 19.
(7) D-Fructose 6-phosphate + D-Glyceraldehyde 3-phosphate <=> D-Erythrose 4-phosphate + D-Xylulose 5-phosphate. Reaction R01067 (tkt), as in step 8 of reaction sequence 6.
(8) D-Erythrose 4-phosphate + Glycerone phosphate <=> Sedoheptulose 1,7-bisphosphate. Sedoheptulose 1,7-bisphosphate <=> Glycerone phosphate + D-Erythrose 4-phosphate (R01829, EC 4.1.2.13). Catalysed by fructose-bisphosphate aldolase, class II: LAC65_09635, fbaA.
(9) From the product of step 7: D-Erythrose 4-phosphate + D-Fructose 6-phosphate <=> Sedoheptulose 7-phosphate + D-Glyceraldehyde 3-phosphate. Reaction R08575 (tal), as in step 7 of reaction sequence 6.
(10) From the product of step 8: Sedoheptulose 1,7-bisphosphate <=> Sedoheptulose 7-phosphate. Reaction R01845. No gene is listed for this step.
(11) Sedoheptulose 7-phosphate + D-Glyceraldehyde 3-phosphate <=> D-Ribose 5-phosphate + D-Xylulose 5-phosphate. Reaction R01641 (tkt), as in step 6 of reaction sequence 6.
(12) D-Ribose 5-phosphate <=> D-Ribulose 5-phosphate. Reaction R01056 (rpiA, LAC65_07335), as in step 5 of reaction sequence 6.
(13) From the product of step 11: D-Xylulose 5-phosphate <=> D-Ribulose 5-phosphate. Reaction R01529 (rpe), as in step 4 of reaction sequence 6.
(14) D-Ribulose 5-phosphate <=> D-Ribulose 1,5-bisphosphate. ATP + D-Ribulose 5-phosphate <=> ADP + D-Ribulose 1,5-bisphosphate (R01523, EC 2.7.1.19). Catalysed by phosphoribulokinase: LAC65_14740.

Reaction sequence 71 (genes listed for only part of it)
(1) Acetyl-CoA <=> Pyruvate. Reaction R01196 or R10866. No gene is listed for this step.
(2) Pyruvate <=> Phosphoenolpyruvate. ATP + Pyruvate + H2O <=> AMP + Phosphoenolpyruvate + Orthophosphate (R00199, EC 2.7.9.2). Catalysed by pyruvate, water dikinase: ppsA (LAC65_06785).
(3) Phosphoenolpyruvate <=> Oxaloacetate. Orthophosphate + Oxaloacetate <=> H2O + Phosphoenolpyruvate + CO2 (R00345, EC 4.1.1.31). Catalysed by phosphoenolpyruvate carboxylase: ppc (LAC65_15395).
(4) Oxaloacetate <=> (S)-Malate. Reaction R00342 (mdh), as in step 10 of reaction sequence 4.
(5) (S)-Malate <=> Fumarate. Reaction R01082 (LAC65_06425, fumC), as in step 9 of reaction sequence 4.
(6) Fumarate <=> Succinate. Reaction R02164 (sdhA, LAC65_04610, sdhC, sdhD), as in step 8 of reaction sequence 4. Alternatively: Succinate + NAD+ <=> Fumarate + NADH + H+ (R00402, EC 1.3.1.6). Catalysed by fumarate reductase (NADH): LAC65_06440.
(7) Succinate <=> Succinyl-CoA. Reaction R00405 (sucD, sucC), as in step 7 of reaction sequence 4.
(8) Succinyl-CoA <=> 2-Oxoglutarate. Reaction R01197. No gene is listed for this step.
(9) 2-Oxoglutarate <=> Isocitrate. Reaction R00267 (icd), as in step 3 of reaction sequence 4.
(10) Isocitrate <=> cis-Aconitate. Reaction R01900 (acnB, acnA), as in step 2 of reaction sequence 4.
(11) cis-Aconitate <=> Citrate. Reaction R01325 (acnB, acnA), as in step 2 of reaction sequence 4.
(12) Citrate <=> (3S)-Citryl-CoA. Reaction R01322. No gene is listed for this step.
(13) (3S)-Citryl-CoA <=> Oxaloacetate + Acetyl-CoA. Reaction R00354. No gene is listed for this step.

Reaction sequence 72 (genes listed for only part of it)
(1) Sulfur-carrier protein <=> Adenylyl-[sulfur-carrier protein]. Reaction R07459. No gene is listed for this step.
(2) Adenylyl-[sulfur-carrier protein] <=> Thiocarboxy-[sulfur-carrier protein]. [Enzyme]-S-sulfanylcysteine + Adenylyl-[sulfur-carrier protein] + Reduced acceptor <=> AMP + Thiocarboxy-[sulfur-carrier protein] + [Enzyme]-cysteine + Acceptor (R07461, EC 2.8.1.4). Catalysed by tRNA uracil 4-sulfurtransferase: thiI (LAC65_03750).
(3) New starting compound: Glycine <=> Iminoglycine. Glycine + Oxygen <=> Iminoglycine + Hydrogen peroxide (R07463, EC 1.4.3.19). Catalysed by glycine oxidase: LAC65_17510.
(4) 1-Deoxy-D-xylulose 5-phosphate + Iminoglycine + Thiocarboxy-[sulfur-carrier protein] <=> 2-[(2R,5Z)-2-Carboxy-4-methylthiazol-5(2H)-ylidene]ethyl phosphate. 1-Deoxy-D-xylulose 5-phosphate + Iminoglycine + Thiocarboxy-[sulfur-carrier protein] <=> 2-[(2R,5Z)-2-Carboxy-4-methylthiazol-5(2H)-ylidene]ethyl phosphate + Sulfur-carrier protein + 2 H2O (R10247, EC 2.8.1.10). Catalysed by thiazole synthase: LAC65_17500.
(5) 2-[(2R,5Z)-2-Carboxy-4-methylthiazol-5(2H)-ylidene]ethyl phosphate <=> 2-(2-Carboxy-4-methylthiazol-5-yl)ethyl phosphate. Reaction R09977. No gene is listed for this step.
(6) New starting compound: Aminoimidazole ribotide <=> 4-Amino-2-methyl-5-(phosphooxymethyl)pyrimidine. Aminoimidazole ribotide + S-Adenosyl-L-methionine <=> 4-Amino-2-methyl-5-(phosphooxymethyl)pyrimidine + 5'-Deoxyadenosine + L-Methionine + Formate + CO (R03472, EC 4.1.99.17). Catalysed by phosphomethylpyrimidine synthase: thiC (LAC65_00795).
(7) 4-Amino-2-methyl-5-(phosphooxymethyl)pyrimidine <=> 4-Amino-5-hydroxymethyl-2-methylpyrimidine diphosphate. ATP + 4-Amino-2-methyl-5-(phosphooxymethyl)pyrimidine <=> ADP + 4-Amino-5-hydroxymethyl-2-methylpyrimidine diphosphate (R04509, EC 2.7.4.7). Catalysed by hydroxymethylpyrimidine/phosphomethylpyrimidine kinase: thiD (LAC65_10090).

The pathway described above: Metabolic pathways - Pantoea eucrina
KEGG pathway per01100
